EMBL GEMs Staphylococcus arlettae CVD059: Glycerophospholipid metabolism
Organism: Staphylococcus arlettae CVD059
42 reactions and 7 genes.
The model file names no subsystems; reactions are grouped by the subsystem or pathway that their identifiers have in BiGG, VMH, KEGG or MetaCyc, so a group may be only a fragment of its pathway.

1. 2-acyl-glycerophospho-ethanolamine acyltransferase (n-C14:0)
   2-Acyl-sn-glycero-3-phosphoethanolamine (n-C14:0) + ATP + Tetradecanoate (n-C14:0) => AMP + Phosphatidylethanolamine (ditetradecanoyl, n-C14:0) + Diphosphate  (cytosol)

2. Acyl-(acyl carrier protein):phosphate acyltransferase (C12:0)
   Dodecanoyl-ACP (n-C12:0ACP) + H+ + Phosphate => Acyl carrier protein + Dodecanoly-phosphate (n-C12:0)  (cytosol)
   Genes: WP_002510957.1

3. Acylphosphatase (C12:0)
   Dodecanoly-phosphate (n-C12:0) + H2O => Dodecanoate (n-C12:0) + 2 H+ + Phosphate  (cytosol)

4. 2-acyl-glycerophospho-ethanolamine acyltransferase (n-C12:0)
   2-Acyl-sn-glycero-3-phosphoethanolamine (n-C12:0) + ATP + Dodecanoate (n-C12:0) => AMP + Phosphatidylethanolamine (didodecanoyl, n-C12:0) + Diphosphate  (cytosol)

5. Acyl-(acyl carrier protein):phosphate acyltransferase (C14:1)
   H+ + Phosphate + Cis-tetradec-7-enoyl-[acyl-carrier protein] (n-C14:1) => Acyl carrier protein + Tetradecanoyl-phosphate (n-C14:1)  (cytosol)
   Genes: WP_002510957.1

6. Acylphosphatase (C14:1)
   H2O + Tetradecanoyl-phosphate (n-C14:1) => 2 H+ + Phosphate + Tetradecenoate (n-C14:1)  (cytosol)

7. 2-acyl-glycerophospho-ethanolamine acyltransferase (n-C14:1)
   2-Acyl-sn-glycero-3-phosphoethanolamine (n-C14:1) + ATP + Tetradecenoate (n-C14:1) => AMP + Phosphatidylethanolamine (ditetradec-7-enoyl, n-C14:1) + Diphosphate  (cytosol)

8. 2-acyl-glycerophospho-glycerol acyltransferase (n-C14:1)
   2-Acyl-sn-glycero-3-phosphoglycerol (n-C14:1) + ATP + Tetradecenoate (n-C14:1) => AMP + Phosphatidylglycerol (ditetradec-7-enoyl, n-C14:1) + Diphosphate  (cytosol)

9. Acyl-(acyl carrier protein):phosphate acyltransferase (C16:0)
   H+ + Palmitoyl-ACP (n-C16:0ACP) + Phosphate => Acyl carrier protein + Hexadecanoyl-phosphate (n-C16:0)  (cytosol)
   Genes: WP_002510957.1

10. Acyl-phosphate:glycerol-3-phosphate acyltransferase (C16:0)
   Glycerol 3-phosphate + Hexadecanoyl-phosphate (n-C16:0) => 1-hexadecanoyl-sn-glycerol 3-phosphate + H+ + Phosphate  (cytosol)

11. 1-hexadecanoyl-sn-glycerol 3-phosphate O-acyltransferase (n-C16:0), EC 2.3.1.51
   1-hexadecanoyl-sn-glycerol 3-phosphate + Palmitoyl-ACP (n-C16:0ACP) => Acyl carrier protein + 1,2-dihexadecanoyl-sn-glycerol 3-phosphate  (cytosol)

12. CDP-diacylglycerol synthetase (n-C16:0), EC 2.7.7.41
   CTP + H+ + 1,2-dihexadecanoyl-sn-glycerol 3-phosphate => CDP-1,2-dihexadecanoylglycerol + Diphosphate  (cytosol)
   Genes: MUA37_RS05700

13. CDPPT160
   CDP-1,2-dihexadecanoylglycerol + Myo-Inositol => CMP + H+ + Phosphatidyl 1D myo inositol  (cytosol)

14. Phosphatidylserine syntase (n-C16:0), EC 2.7.8.8
   CDP-1,2-dihexadecanoylglycerol + L-Serine => CMP + H+ + Phosphatidylserine (dihexadecanoyl, n-C16:0)  (cytosol)

15. Phosphatidylserine decarboxylase (n-C16:0), EC 4.1.1.65
   H+ + Phosphatidylserine (dihexadecanoyl, n-C16:0) => CO2 + Phosphatidylethanolamine (dihexadecanoyl, n-C16:0)  (cytosol)

16. Acyl-(acyl carrier protein):phosphate acyltransferase (C16:1)
   H+ + Cis-hexadec-9-enoyl-[acyl-carrier protein] (n-C16:1) + Phosphate => Acyl carrier protein + Hexadecanoyl-phosphate (n-C16:1)  (cytosol)
   Genes: WP_002510957.1

17. Acylphosphatase (C16:1)
   H2O + Hexadecanoyl-phosphate (n-C16:1) => 2 H+ + Hexadecenoate (n-C16:1) + Phosphate  (cytosol)

18. Acyl-(acyl carrier protein):phosphate acyltransferase (C18:0)
   H+ + Octadecanoyl-ACP (n-C18:0ACP) + Phosphate => Acyl carrier protein + Octadecanoyl-phosphate (n-C18:0)  (cytosol)
   Genes: WP_002510957.1

19. Acylphosphatase (C18:0)
   H2O + Octadecanoyl-phosphate (n-C18:0) => 2 H+ + Octadecanoate (n-C18:0) + Phosphate  (cytosol)

20. 2-acyl-glycerophospho-ethanolamine acyltransferase (n-C18:0), EC 2.3.1.40
   2-Acyl-sn-glycero-3-phosphoethanolamine (n-C18:0) + ATP + Octadecanoate (n-C18:0) => AMP + Phosphatidylethanolamine (dioctadecanoyl, n-C18:0) + Diphosphate  (cytosol)

21. Acyl-(acyl carrier protein):phosphate acyltransferase (C18:1)
   H+ + Cis-octadec-11-enoyl-[acyl-carrier protein] (n-C18:1) + Phosphate => Acyl carrier protein + Octadecanoyl-phosphate (n-C18:1)  (cytosol)
   Genes: WP_002510957.1

22. Acylphosphatase (C18:1)
   H2O + Octadecanoyl-phosphate (n-C18:1) => 2 H+ + Octadecenoate (n-C18:1) + Phosphate  (cytosol)

23. 2-acyl-glycerophospho-ethanolamine acyltransferase (n-C18:1)
   2-Acyl-sn-glycero-3-phosphoethanolamine (n-C18:1) + ATP + Octadecenoate (n-C18:1) => AMP + Phosphatidylethanolamine (dioctadec-11-enoyl, n-C18:1) + Diphosphate  (cytosol)

24. Diacylglycerol kinase (n-C12:0)
   1,2-Diacyl-sn-glycerol (didodecanoyl, n-C12:0) + ATP => ADP + H+ + 1,2-didodecanoyl-sn-glycerol 3-phosphate  (cytosol)
   Genes: MUA37_RS04610

25. Diacylglycerol kinase (n-C14:0)
   1,2-Diacyl-sn-glycerol (ditetradecanoyl, n-C14:0) + ATP => ADP + H+ + 1,2-ditetradecanoyl-sn-glycerol 3-phosphate  (cytosol)
   Genes: MUA37_RS04610

26. Diacylglycerol kinase (n-C16:0), EC 2.7.1.107
   1,2-Diacyl-sn-glycerol (dihexadecanoyl, n-C16:0) + ATP => ADP + H+ + 1,2-dihexadecanoyl-sn-glycerol 3-phosphate  (cytosol)
   Genes: MUA37_RS04610

27. Diacylglycerol kinase (n-C16:1)
   1,2-Diacyl-sn-glycerol (dihexadec-9-enoyl, n-C16:1) + ATP => ADP + H+ + 1,2-dihexadec-9-enoyl-sn-glycerol 3-phosphate  (cytosol)
   Genes: MUA37_RS04610

28. Diacylglycerol kinase (n-C18:1)
   1,2-Diacyl-sn-glycerol (dioctadec-11-enoyl, n-C18:1) + ATP => ADP + H+ + 1,2-dioctadec-11-enoyl-sn-glycerol 3-phosphate  (cytosol)
   Genes: MUA37_RS04610

29. Glycerophosphodiester phosphodiesterase (Glycerophosphoglycerol), EC 3.1.4.46
   Glycerophosphoglycerol + H2O => Glycerol + Glycerol 3-phosphate + H+  (cytosol)
   Genes: WP_002509342.1 or WP_002510219.1 or WP_002510876.1

30. Lysophospholipase L2 (2-acylglycerophosphoethanolamine, n-C16:0), EC 3.1.1.5
   2-Acyl-sn-glycero-3-phosphoethanolamine (n-C16:0) + H2O => Sn-Glycero-3-phosphoethanolamine + H+ + Hexadecanoate (n-C16:0)  (cytosol)
   Genes: MUA37_RS05385

31. Glycerophosphodiester phosphodiesterase (Glycerophosphoethanolamine), EC 3.1.4.46
   Sn-Glycero-3-phosphoethanolamine + H2O => Ethanolamine + Glycerol 3-phosphate + H+  (cytosol)
   Genes: WP_002509342.1 or WP_002510219.1 or WP_002510876.1

32. Phosphatidate phosphatase (periplasmic, n-C12:0)
   H2O + 1,2-didodecanoyl-sn-glycerol 3-phosphate => 1,2-Diacyl-sn-glycerol (didodecanoyl, n-C12:0) + Phosphate  (periplasm)

33. Phosphatidate phosphatase (periplasmic, n-C14:0)
   H2O + 1,2-ditetradecanoyl-sn-glycerol 3-phosphate => 1,2-Diacyl-sn-glycerol (ditetradecanoyl, n-C14:0) + Phosphate  (periplasm)

34. Phosphatidate phosphatase (periplasmic, n-C16:1)
   H2O + 1,2-dihexadec-9-enoyl-sn-glycerol 3-phosphate => 1,2-Diacyl-sn-glycerol (dihexadec-9-enoyl, n-C16:1) + Phosphate  (periplasm)

35. Phosphatidate phosphatase (periplasmic, n-C18:1)
   H2O + 1,2-dioctadec-11-enoyl-sn-glycerol 3-phosphate => 1,2-Diacyl-sn-glycerol (dioctadec-11-enoyl, n-C18:1) + Phosphate  (periplasm)

36. Phospholipase A1 (phosphatidylethanolamine, n-C12:0) (periplasm)
   H2O + Phosphatidylethanolamine (didodecanoyl, n-C12:0) => 2-Acyl-sn-glycero-3-phosphoethanolamine (n-C12:0) + Dodecanoate (n-C12:0) + H+  (periplasm)

37. Phospholipase A1 (phosphatidylethanolamine, n-C14:0) (periplasm)
   H2O + Phosphatidylethanolamine (ditetradecanoyl, n-C14:0) => 2-Acyl-sn-glycero-3-phosphoethanolamine (n-C14:0) + H+ + Tetradecanoate (n-C14:0)  (periplasm)

38. Phospholipase A1 (phosphatidylethanolamine, n-C14:1) (periplasm)
   H2O + Phosphatidylethanolamine (ditetradec-7-enoyl, n-C14:1) => 2-Acyl-sn-glycero-3-phosphoethanolamine (n-C14:1) + H+ + Tetradecenoate (n-C14:1)  (periplasm)

39. Phospholipase A1 (phosphatidylethanolamine, n-C16:0) (periplasm), EC 3.1.1.32
   H2O + Phosphatidylethanolamine (dihexadecanoyl, n-C16:0) => 2-Acyl-sn-glycero-3-phosphoethanolamine (n-C16:0) + H+ + Hexadecanoate (n-C16:0)  (periplasm)

40. Phospholipase A1 (phosphatidylethanolamine, n-C18:0) (periplasm), EC 3.1.1.32
   H2O + Phosphatidylethanolamine (dioctadecanoyl, n-C18:0) => 2-Acyl-sn-glycero-3-phosphoethanolamine (n-C18:0) + H+ + Octadecanoate (n-C18:0)  (periplasm)

41. Phospholipase A1 (phosphatidylethanolamine, n-C18:1) (periplasm)
   H2O + Phosphatidylethanolamine (dioctadec-11-enoyl, n-C18:1) => 2-Acyl-sn-glycero-3-phosphoethanolamine (n-C18:1) + H+ + Octadecenoate (n-C18:1)  (periplasm)

42. Phospholipase A1 (phosphatidylglycerol, n-C14:1) (periplasm)
   H2O + Phosphatidylglycerol (ditetradec-7-enoyl, n-C14:1) => 2-Acyl-sn-glycero-3-phosphoglycerol (n-C14:1) + H+ + Tetradecenoate (n-C14:1)  (periplasm)